Organism: Bos taurus
Category: Metabolic

Description
A triglyceride (TG, triacylglycerol, TAG, or triacylglyceride) is an ester derived from glycerol and three fatty acids. Triglycerides are the main constituents of body fat in humans and other animals, as well as vegetable fat. They are also present in the blood to enable the bidirectional transference of adipose fat and blood glucose from the liver, and are a major component of human skin oils (Wikipedia). De novo biosynthesis of triglycerides is also known as the phosphatidic acid pathway, and it is mainly associated with the liver and adipose tissue. All membrane-localized enzymes are coloured dark green in the image. First, dihydroxyacetone phosphate (or glycerone phosphate) from glycolysis is used by the cytosolic enzyme glycerol-3-phosphate dehydrogenase [NAD(+)] to synthesize sn-glycerol 3-phosphate. Second, the mitochondrial outer membrane enzyme glycerol-3-phosphate acyltransferase esterifies an acyl-group to the sn-1 position of sn-glycerol 3-phosphate to form 1-acyl-sn-glycerol 3-phosphate (lysophosphatidic acid or LPA). The next three steps are localized to the endoplasmic reticulum membrane. The enzyme 1-acyl-sn-glycerol-3-phosphate acyltransferase converts LPA into phosphatidic acid (1,2-diacyl-sn-glycerol 3-phosphate) by esterifying an acyl-group to the sn-2 position of the glycerol backbone. Next, magnesium-dependent phosphatidate phosphatase catalyzes the conversion of phosphatidic acid into diacylglycerol. Last, the enzyme diacylglycerol O-acyltransferase synthesizes triacylglycerol from diacylglycerol and a fatty acyl-CoA.

Proteins
Glycerol-3-phosphate dehydrogenase [NAD(+)], cytoplasmic (GPD1, Q5EA88); Dihydroxyacetone phosphate acyltransferase (GNPAT, A4IF87); Lipin 1 (LPIN1, E1BPE8); Diacylglycerol O-acyltransferase 1 (DGAT1, Q8MK44); 1-acyl-sn-glycerol-3-phosphate acyltransferase alpha (AGPAT1, Q95JH2)

Metabolites
Coenzyme A; DG(10:0/i-12:0/0:0); Decanoyl-CoA; Dihydroxyacetone phosphate; Glycerol 3-phosphate; Hydrogen Ion; Isododecanoyl-CoA; Isoeicosanoyl-CoA; LPA(10:0/0:0); NAD; NADH; PA(10:0/i-12:0); Phosphate; TG(10:0/i-12:0/i-20:0); Water

Reactions and transport
1. NADH + Dihydroxyacetone phosphate + Hydrogen Ion => NAD + Glycerol 3-phosphate; enzyme: Glycerol-3-phosphate dehydrogenase [NAD(+)], cytoplasmic (GPD1)
2. Decanoyl-CoA + Glycerol 3-phosphate => Coenzyme A + LPA(10:0/0:0); enzyme: Dihydroxyacetone phosphate acyltransferase (GNPAT)
3. Transport: LPA(10:0/0:0) [Mitochondrial Outer Membrane] => LPA(10:0/0:0) [Endoplasmic Reticulum Membrane]
4. Isododecanoyl-CoA + LPA(10:0/0:0) => Coenzyme A + PA(10:0/i-12:0); enzyme: 1-acyl-sn-glycerol-3-phosphate acyltransferase alpha (AGPAT1)
5. Water + PA(10:0/i-12:0) => DG(10:0/i-12:0/0:0) + Phosphate; enzyme: Lipin 1 (LPIN1)
6. DG(10:0/i-12:0/0:0) + Isoeicosanoyl-CoA => Coenzyme A + TG(10:0/i-12:0/i-20:0); enzyme: Diacylglycerol O-acyltransferase 1 (DGAT1)

Linked pathways
Glycolysis via Dihydroxyacetone phosphate

Pathway: De Novo Triacylglycerol Biosynthesis TG(10:0/i-12:0/i-20:0) (SMP0108849, PW109892)